A KEGG organism pathway
Organism: Aerococcus tenax (Prokaryotes > Bacteria > Bacilli > Aerococcus)
The steps and any description are KEGG's general ones. This genome's genes are matched to them by orthology.

Reaction sequence 1 (genes listed for only part of it):
1) IMP => Xanthosine 5'-phosphate. IMP + NAD+ + H2O <=> Xanthosine 5'-phosphate + NADH + H+ (R01130, EC 1.1.1.205). Catalysed by IMP dehydrogenase: guaB (DBT50_008965).
2) Xanthosine 5'-phosphate => GMP. ATP + Xanthosine 5'-phosphate + Ammonia <=> AMP + Diphosphate + GMP (R01230, EC 6.3.5.2). Catalysed by GMP synthase (glutamine-hydrolysing): guaA (DBT50_005350). Alternatively: ATP + Xanthosine 5'-phosphate + L-Glutamine + H2O <=> AMP + Diphosphate + GMP + L-Glutamate (R01231, EC 6.3.5.2). Catalysed by GMP synthase (glutamine-hydrolysing): guaA.
3) GMP <=> GDP. ATP + GMP <=> ADP + GDP (R00332, EC 2.7.4.8). Catalysed by guanylate kinase: gmk (DBT50_008415).
4) GDP <=> GTP. Reaction R00330. No gene is listed for this step.

Reaction sequence 2 (genes listed for only part of it):
1) ADP => dADP. dADP + Thioredoxin disulfide + H2O <=> Thioredoxin + ADP (R02017, EC 1.17.4.1). Catalysed by ribonucleoside-diphosphate reductase alpha chain: DBT50_0001170, nrdE (DBT50_005595); ribonucleoside-diphosphate reductase beta chain: nrdF (DBT50_005605).
2) dADP <=> dATP. Reaction R01137. No gene is listed for this step.
3) New starting compound: GDP => dGDP. dGDP + Thioredoxin disulfide + H2O <=> GDP + Thioredoxin (R02019, EC 1.17.4.1). Catalysed by ribonucleoside-diphosphate reductase alpha chain: DBT50_0001170, nrdE; ribonucleoside-diphosphate reductase beta chain: nrdF.
4) dGDP <=> dGTP. Reaction R01857. No gene is listed for this step.
5) New starting compound: CDP => dCDP. dCDP + Thioredoxin disulfide + H2O <=> Thioredoxin + CDP (R02024, EC 1.17.4.1). Catalysed by ribonucleoside-diphosphate reductase alpha chain: DBT50_0001170, nrdE; ribonucleoside-diphosphate reductase beta chain: nrdF.
6) dCDP <=> dCTP. Reaction R02326. No gene is listed for this step.
7) New starting compound: UDP <=> dUDP. dUDP + Thioredoxin disulfide + H2O <=> Thioredoxin + UDP (R02018, EC 1.17.4.1). Catalysed by ribonucleoside-diphosphate reductase alpha chain: DBT50_0001170, nrdE; ribonucleoside-diphosphate reductase beta chain: nrdF.
8) dUDP <=> dUTP. Reaction R02331. No gene is listed for this step.

Reaction sequence 3 (genes listed for only part of it):
1) UDP <=> dUDP. Reaction R02018 (DBT50_0001170, nrdE, nrdF), as in step 7 of reaction sequence 2.
2) dUDP <=> dUTP. Reaction R02331. No gene is listed for this step.
3) dUTP => dUMP. dUTP + H2O <=> dUMP + Diphosphate (R02100, EC 3.6.1.23). Catalysed by dUTP diphosphatase: dut (DBT50_002860), DBT50_006375.
4) dUMP => dTMP. dUMP + 5,10-Methylenetetrahydrofolate <=> Dihydrofolate + dTMP (R02101, EC 2.1.1.45). Catalysed by thymidylate synthase: DBT50_003845.
5) dTMP => dTDP. ATP + dTMP <=> ADP + dTDP (R02094, EC 2.7.4.9). Catalysed by dTMP kinase: tmk (DBT50_0001045).
6) dTDP <=> dTTP. Reaction R02093. No gene is listed for this step.

Reaction sequence 4 (genes listed for only part of it):
1) IMP => N6-(1,2-Dicarboxyethyl)-AMP. GTP + IMP + L-Aspartate <=> GDP + Orthophosphate + N6-(1,2-Dicarboxyethyl)-AMP (R01135, EC 6.3.4.4). Catalysed by adenylosuccinate synthase: DBT50_007120.
2) N6-(1,2-Dicarboxyethyl)-AMP => AMP. N6-(1,2-Dicarboxyethyl)-AMP <=> Fumarate + AMP (R01083, EC 4.3.2.2). Catalysed by adenylosuccinate lyase: purB (DBT50_004630), purB (DBT50_007125).
3) AMP <=> ADP. ATP + AMP <=> 2 ADP (R00127, EC 2.7.4.3). Catalysed by adenylate kinase: DBT50_0000560.
4) ADP <=> ATP. Reaction R00331. No gene is listed for this step.

Reaction sequence 5 (genes listed for only part of it):
1) GMP => Guanosine. Reaction R01227. No gene is listed for this step.
2) Guanosine <=> Guanine. Guanosine + Orthophosphate <=> Guanine + alpha-D-Ribose 1-phosphate (R02147, EC 2.4.2.1). Catalysed by purine-nucleoside/S-methyl-5'-thioadenosine phosphorylase / adenosine deaminase: pgeF (DBT50_006355).
3) Guanine => Xanthine. Guanine + H2O <=> Xanthine + Ammonia (R01676, EC 3.5.4.3). Catalysed by guanine deaminase: guaD (DBT50_0002420).
4) Xanthine => Urate. Reaction R02103 or R02107. No gene is listed for this step.

Further reactions:
* Adenosine => Inosine. Adenosine + H2O <=> Inosine + Ammonia (R01560, EC 3.5.4.4). Catalysed by purine-nucleoside/S-methyl-5'-thioadenosine phosphorylase / adenosine deaminase: pgeF.
* Inosine <=> Hypoxanthine. Inosine + Orthophosphate <=> Hypoxanthine + alpha-D-Ribose 1-phosphate (R01863, EC 2.4.2.1). Catalysed by purine-nucleoside/S-methyl-5'-thioadenosine phosphorylase / adenosine deaminase: pgeF.
* UMP <=> UDP. ATP + UMP <=> ADP + UDP (R00158, EC 2.7.4.22). Catalysed by uridylate kinase: pyrH (DBT50_003675).
* Adenine <=> AMP. AMP + Diphosphate <=> Adenine + 5-Phospho-alpha-D-ribose 1-diphosphate (R00190, EC 2.4.2.7). Catalysed by adenine phosphoribosyltransferase: DBT50_004190.
* Hypoxanthine => IMP. IMP + Diphosphate <=> Hypoxanthine + 5-Phospho-alpha-D-ribose 1-diphosphate (R01132, EC 2.4.2.8). Catalysed by hypoxanthine phosphoribosyltransferase: hpt (DBT50_0000735), hpt (DBT50_003600).
* GMP => IMP. IMP + Ammonia + NADP+ <=> GMP + NADPH + H+ (R01134, EC 1.7.1.7). Catalysed by GMP reductase: DBT50_007995.
* Guanine => GMP. GMP + Diphosphate <=> Guanine + 5-Phospho-alpha-D-ribose 1-diphosphate (R01229, EC 2.4.2.22, 2.4.2.8). Catalysed by hypoxanthine phosphoribosyltransferase: hpt; xanthine phosphoribosyltransferase: DBT50_006010.
* dGMP <=> dGDP. ATP + dGMP <=> ADP + dGDP (R02090, EC 2.7.4.8). Catalysed by guanylate kinase: gmk.
* Cytosine => Uracil. Cytosine + H2O <=> Uracil + Ammonia (R00974, EC 3.5.4.1). Catalysed by cytosine/creatinine deaminase: DBT50_0000385.
* Uracil => UMP. UMP + Diphosphate <=> Uracil + 5-Phospho-alpha-D-ribose 1-diphosphate (R00966, EC 2.4.2.9). Catalysed by uracil phosphoribosyltransferase: upp (DBT50_003065); pyrimidine operon attenuation protein / uracil phosphoribosyltransferase: pyrR (DBT50_008185).
* CMP <=> CDP. ATP + CMP <=> ADP + CDP (R00512, EC 2.7.4.25). Catalysed by CMP/dCMP kinase: cmk (DBT50_009495).
* dCMP => dUMP. dCMP + H2O <=> dUMP + Ammonia (R01663, EC 3.5.4.12). Catalysed by dCMP deaminase: DBT50_004160.
* dUMP => dUDP. ATP + dUMP <=> ADP + dUDP (R02098, EC 2.7.4.9). Catalysed by dTMP kinase: tmk.
* Deoxyuridine => dUMP. ATP + Deoxyuridine <=> ADP + dUMP (R02099, EC 2.7.1.21). Catalysed by thymidine kinase: DBT50_003040.
* dCMP <=> dCDP. ATP + dCMP <=> ADP + dCDP (R01665, EC 2.7.4.25). Catalysed by CMP/dCMP kinase: cmk.
* Thymidine => dTMP. ATP + Thymidine <=> ADP + dTMP (R01567, EC 2.7.1.21). Catalysed by thymidine kinase: DBT50_003040.
* Adenosine <=> Adenine. Adenosine + Orthophosphate <=> Adenine + alpha-D-Ribose 1-phosphate (R01561, EC 2.4.2.1). Catalysed by purine-nucleoside/S-methyl-5'-thioadenosine phosphorylase / adenosine deaminase: pgeF.
* Xanthine => Xanthosine 5'-phosphate. Xanthosine 5'-phosphate + Diphosphate <=> Xanthine + 5-Phospho-alpha-D-ribose 1-diphosphate (R02142, EC 2.4.2.22, 2.4.2.8). Catalysed by hypoxanthine phosphoribosyltransferase: hpt; xanthine phosphoribosyltransferase: DBT50_006010.
* XTP => Xanthosine 5'-phosphate. XTP + H2O <=> Xanthosine 5'-phosphate + Diphosphate (R02720, EC 3.6.1.66). Catalysed by XTP/dITP diphosphohydrolase: DBT50_005210.
* dITP => 2'-Deoxyinosine 5'-phosphate. dITP + H2O <=> 2'-Deoxyinosine 5'-phosphate + Diphosphate (R03531, EC 3.6.1.66). Catalysed by XTP/dITP diphosphohydrolase: DBT50_005210.
* dAMP <=> dADP. ATP + dAMP <=> ADP + dADP (R01547, EC 2.7.4.3). Catalysed by adenylate kinase: DBT50_0000560.

Name of this pathway: Nucleotide metabolism - Aerococcus tenax
KEGG pathway atj01232
Class: Pathway map
